A KEGG organism pathway
Organism: Salmonella enterica subsp. enterica serovar Agona SL483 (Prokaryotes > Bacteria > Enterobacteria > Salmonella)
Projected from a reference pathway through KEGG orthologs, so not all of it need apply to this organism.

[Reactions]
L-Tyrosine => L-Tyrosyl-tRNA(Tyr). ATP + L-Tyrosine + tRNA(Tyr) <=> AMP + Diphosphate + L-Tyrosyl-tRNA(Tyr) (R02918, EC 6.1.1.1). Catalysed by tyrosyl-tRNA synthetase: tyrS (SeAg_B1725).
L-Alanine => L-Alanyl-tRNA. ATP + L-Alanine + tRNA(Ala) <=> AMP + Diphosphate + L-Alanyl-tRNA (R03038, EC 6.1.1.7). Catalysed by alanyl-tRNA synthetase: alaS (SeAg_B2946).
L-Arginine => L-Arginyl-tRNA(Arg). ATP + L-Arginine + tRNA(Arg) <=> AMP + Diphosphate + L-Arginyl-tRNA(Arg) (R03646, EC 6.1.1.19). Catalysed by arginyl-tRNA synthetase: argS (SeAg_B1213).
L-Asparagine => L-Asparaginyl-tRNA(Asn). ATP + L-Asparagine + tRNA(Asn) <=> AMP + Diphosphate + L-Asparaginyl-tRNA(Asn) (R03648, EC 6.1.1.22). Catalysed by asparaginyl-tRNA synthetase: asnS (SeAg_B1008).
L-Cysteine => L-Cysteinyl-tRNA(Cys). ATP + L-Cysteine + tRNA(Cys) <=> AMP + Diphosphate + L-Cysteinyl-tRNA(Cys) (R03650, EC 6.1.1.16). Catalysed by cysteinyl-tRNA synthetase: cysS (SeAg_B0583).
L-Glutamine => Glutaminyl-tRNA. ATP + L-Glutamine + tRNA(Gln) <=> AMP + Diphosphate + Glutaminyl-tRNA (R03652, EC 6.1.1.18). Catalysed by glutaminyl-tRNA synthetase: glnS (SeAg_B0733).
Glycine => Glycyl-tRNA(Gly). ATP + Glycine + tRNA(Gly) <=> AMP + Diphosphate + Glycyl-tRNA(Gly) (R03654, EC 6.1.1.14). Catalysed by glycyl-tRNA synthetase alpha chain: glyQ (SeAg_B3869); glycyl-tRNA synthetase beta chain: glyS (SeAg_B3868).
L-Histidine => L-Histidyl-tRNA(His). ATP + L-Histidine + tRNA(His) <=> AMP + Diphosphate + L-Histidyl-tRNA(His) (R03655, EC 6.1.1.21). Catalysed by histidyl-tRNA synthetase: hisS (SeAg_B2673).
L-Isoleucine => L-Isoleucyl-tRNA(Ile). ATP + L-Isoleucine + tRNA(Ile) <=> AMP + Diphosphate + L-Isoleucyl-tRNA(Ile) (R03656, EC 6.1.1.5). Catalysed by isoleucyl-tRNA synthetase: ileS (SeAg_B0051).
L-Leucine => L-Leucyl-tRNA. ATP + L-Leucine + tRNA(Leu) <=> AMP + Diphosphate + L-Leucyl-tRNA (R03657, EC 6.1.1.4). Catalysed by leucyl-tRNA synthetase: leuS (SeAg_B0691).
L-Lysine => L-Lysyl-tRNA. ATP + L-Lysine + tRNA(Lys) <=> AMP + Diphosphate + L-Lysyl-tRNA (R03658, EC 6.1.1.6). Catalysed by lysyl-tRNA synthetase, class II: lysS (SeAg_B3196).
L-Methionine => L-Methionyl-tRNA. ATP + L-Methionine + tRNA(Met) <=> AMP + Diphosphate + L-Methionyl-tRNA (R03659, EC 6.1.1.10). Catalysed by methionyl-tRNA synthetase: metG (SeAg_B2300).
L-Methionyl-tRNA + 10-Formyltetrahydrofolate <=> Tetrahydrofolate + N-Formylmethionyl-tRNA (R03940, EC 2.1.2.9). Catalysed by methionyl-tRNA formyltransferase: fmt (SeAg_B3603).
L-Phenylalanine => L-Phenylalanyl-tRNA(Phe). ATP + L-Phenylalanine + tRNA(Phe) <=> AMP + Diphosphate + L-Phenylalanyl-tRNA(Phe) (R03660, EC 6.1.1.20). Catalysed by phenylalanyl-tRNA synthetase alpha chain: pheS (SeAg_B1836); phenylalanyl-tRNA synthetase beta chain: pheT (SeAg_B1835).
L-Proline => L-Prolyl-tRNA(Pro). ATP + L-Proline + tRNA(Pro) <=> AMP + Diphosphate + L-Prolyl-tRNA(Pro) (R03661, EC 6.1.1.15). Catalysed by prolyl-tRNA synthetase: proS (SeAg_B0283).
L-Serine => L-Seryl-tRNA(Ser). ATP + L-Serine + tRNA(Ser) <=> AMP + Diphosphate + L-Seryl-tRNA(Ser) (R03662, EC 6.1.1.11). Catalysed by seryl-tRNA synthetase: serS (SeAg_B0968).
L-Threonine => L-Threonyl-tRNA(Thr). ATP + L-Threonine + tRNA(Thr) <=> AMP + Diphosphate + L-Threonyl-tRNA(Thr) (R03663, EC 6.1.1.3). Catalysed by threonyl-tRNA synthetase: thrS (SeAg_B1840).
L-Tryptophan => L-Tryptophanyl-tRNA(Trp). ATP + L-Tryptophan + tRNA(Trp) <=> AMP + Diphosphate + L-Tryptophanyl-tRNA(Trp) (R03664, EC 6.1.1.2). Catalysed by tryptophanyl-tRNA synthetase: trpS (SeAg_B3680), trpS (SeAg_B4838).
L-Valine => L-Valyl-tRNA(Val). ATP + L-Valine + tRNA(Val) <=> AMP + Diphosphate + L-Valyl-tRNA(Val) (R03665, EC 6.1.1.9). Catalysed by valyl-tRNA synthetase: valS (SeAg_B4761).
L-Aspartate => L-Aspartyl-tRNA(Asp). tRNA(Asp) + L-Aspartate + ATP <=> L-Aspartyl-tRNA(Asp) + Diphosphate + AMP (R05577, EC 6.1.1.12). Catalysed by aspartyl-tRNA synthetase: aspS (SeAg_B1222).
L-Glutamate => L-Glutamyl-tRNA(Glu). tRNA(Glu) + L-Glutamate + ATP <=> L-Glutamyl-tRNA(Glu) + Diphosphate + AMP (R05578, EC 6.1.1.17). Catalysed by glutamyl-tRNA synthetase: gltX (SeAg_B2558).
L-Serine => L-Seryl-tRNA(Sec). ATP + L-Serine + tRNA(Sec) <=> AMP + Diphosphate + L-Seryl-tRNA(Sec) (R08218, EC 6.1.1.11). Catalysed by seryl-tRNA synthetase: serS.
L-Seryl-tRNA(Sec) => L-Selenocysteinyl-tRNA(Sec). L-Seryl-tRNA(Sec) + Selenophosphoric acid <=> L-Selenocysteinyl-tRNA(Sec) + Orthophosphate (R08219, EC 2.9.1.1). Catalysed by L-seryl-tRNA(Ser) seleniumtransferase: selA (SeAg_B3897), SeAg_B4728.

[Other genes on the map]
SeAg_B0293: tRNA-Ala [K14218]
SeAg_B2554: tRNA-Ala [K14218]
SeAg_B2555: tRNA-Ala [K14218]
SeAg_B4220: tRNA-Ala [K14218]
SeAg_B4376: tRNA-Ala [K14218]
SeAg_B0600: tRNA-Arg [K14219]
SeAg_B1919: tRNA-Arg [K14219]
SeAg_B1935: tRNA-Arg [K14219]
SeAg_B2534: tRNA-Arg [K14219]
SeAg_B2940: tRNA-Arg [K14219]
SeAg_B2941: tRNA-Arg [K14219]
SeAg_B2942: tRNA-Arg [K14219]
SeAg_B2943: tRNA-Arg [K14219]
SeAg_B4157: tRNA-Arg [K14219]
SeAg_B2067: tRNA-Asn [K14220]
SeAg_B2101: tRNA-Asn [K14220]
SeAg_B2115: tRNA-Asn [K14220]
SeAg_B2117: tRNA-Asn [K14220]
SeAg_B0298: tRNA-Asp [K14221]
SeAg_B0309: tRNA-Asp [K14221]
SeAg_B4121: tRNA-Asp [K14221]
SeAg_B1177: tRNA-Cys [K14222]
SeAg_B0718: tRNA-Gln [K14223]
SeAg_B0719: tRNA-Gln [K14223]
SeAg_B0721: tRNA-Gln [K14223]
SeAg_B0722: tRNA-Gln [K14223]
SeAg_B2769: tRNA-Glu [K14224]
SeAg_B3591: tRNA-Glu [K14224]
SeAg_B4117: tRNA-Glu [K14224]
SeAg_B4423: tRNA-Glu [K14224]
SeAg_B1176: tRNA-Gly [K14225]
SeAg_B3192: tRNA-Gly [K14225]
SeAg_B4386: tRNA-Gly [K14225]
SeAg_B4630: tRNA-Gly [K14225]
SeAg_B4631: tRNA-Gly [K14225]
SeAg_B4632: tRNA-Gly [K14225]
SeAg_B4158: tRNA-His [K14226]
SeAg_B0292: tRNA-Ile [K14227]
SeAg_B4219: tRNA-Ile [K14227]
SeAg_B4375: tRNA-Ile [K14227]
SeAg_B0723: tRNA-Leu [K14228]
SeAg_B1178: tRNA-Leu [K14228]
SeAg_B3481: tRNA-Leu [K14228]
SeAg_B4159: tRNA-Leu [K14228]
SeAg_B4772: tRNA-Leu [K14228]
SeAg_B4874: tRNA-Leu [K14228]
SeAg_B4875: tRNA-Leu [K14228]
SeAg_B4876: tRNA-Leu [K14228]
SeAg_B0787: tRNA-Lys [K14229]
SeAg_B0789: tRNA-Lys [K14229]
SeAg_B0790: tRNA-Lys [K14229]
SeAg_B0791: tRNA-Lys [K14229]
SeAg_B2562: tRNA-Lys [K14229]
SeAg_B0720: tRNA-Met [K14230]
SeAg_B0724: tRNA-Met [K14230]
SeAg_B3135: tRNA-Met [K14230]
SeAg_B3136: tRNA-Met [K14230]
SeAg_B3399: tRNA-Met [K14230]
SeAg_B3478: tRNA-Met [K14230]
SeAg_B3281: tRNA-Phe [K14231]
SeAg_B4599: tRNA-Phe [K14231]
SeAg_B2378: tRNA-Pro [K14232]
SeAg_B3847: tRNA-Pro [K14232]
SeAg_B4160: tRNA-Pro [K14232]
SeAg_B0955: tRNA-Ser [K14233]
SeAg_B1045: tRNA-Ser [K14233]
SeAg_B2057: tRNA-Ser [K14233]
SeAg_B2065: tRNA-Ser [K14233]
SeAg_B2944: tRNA-Ser [K14233]
SeAg_B0358: tRNA-Thr [K14234]
SeAg_B3588: tRNA-Thr [K14234]
SeAg_B4383: tRNA-Thr [K14234]
SeAg_B4387: tRNA-Thr [K14234]
SeAg_B4122: tRNA-Trp [K14235]
SeAg_B1385: tRNA-Tyr [K14236]
SeAg_B1387: tRNA-Tyr [K14236]
SeAg_B4384: tRNA-Tyr [K14236]
SeAg_B0788: tRNA-Val [K14237]
SeAg_B1750: tRNA-Val [K14237]
SeAg_B1751: tRNA-Val [K14237]
SeAg_B2559: tRNA-Val [K14237]
SeAg_B2560: tRNA-Val [K14237]
SeAg_B2561: tRNA-Val [K14237]
SeAg_B3968: tRNA-Sec [K14238]

[Compounds on the reference map, across all species]
L-Glutamate; Glycine; L-Alanine; L-Lysine; L-Aspartate; L-Arginine; L-Glutamine; L-Serine; L-Methionine; L-Tryptophan; L-Phenylalanine; L-Tyrosine; L-Cysteine; Tetrahydrofolate; L-Leucine; L-Histidine; L-Proline; L-Asparagine; L-Valine; L-Threonine; 10-Formyltetrahydrofolate; L-Isoleucine; L-Alanyl-tRNA; O-Phospho-L-serine; L-Lysyl-tRNA; L-Leucyl-tRNA; L-Arginyl-tRNA(Arg); Glutaminyl-tRNA; Glycyl-tRNA(Gly); L-Methionyl-tRNA; L-Seryl-tRNA(Ser); L-Valyl-tRNA(Val); L-Prolyl-tRNA(Pro); L-Tyrosyl-tRNA(Tyr); L-Aspartyl-tRNA(Asp); L-Glutamyl-tRNA(Glu); L-Histidyl-tRNA(His); L-Threonyl-tRNA(Thr); L-Cysteinyl-tRNA(Cys); L-Isoleucyl-tRNA(Ile); N-Formylmethionyl-tRNA; L-Asparaginyl-tRNA(Asn); L-Phenylalanyl-tRNA(Phe); L-Tryptophanyl-tRNA(Trp); L-Glutamyl-tRNA(Gln); L-Aspartyl-tRNA(Asn); L-Seryl-tRNA(Sec); L-Selenocysteinyl-tRNA(Sec); L-Pyrrolysine; O-Phosphoseryl-tRNA(Sec); O-Phosphoseryl-tRNA(Cys); L-Pyrrolysyl-tRNA(Pyl)

The pathway described above: Aminoacyl-tRNA biosynthesis - Salmonella enterica subsp. enterica serovar Agona SL483
KEGG pathway sea00970
Class: Genetic Information Processing > Translation

[Related pathways]
Alanine, aspartate and glutamate metabolism; Glycine, serine and threonine metabolism; Cysteine and methionine metabolism; Valine, leucine and isoleucine biosynthesis; Lysine biosynthesis; Arginine and proline metabolism; Histidine metabolism; Tryptophan metabolism; Phenylalanine, tyrosine and tryptophan biosynthesis
